ccme_p (ZOROLOLO/Chroococcidiopsis_GEM): NAD phosphorylation and transhydrogenation
Organism: an organism or community that the file does not name
8 reactions and 6 genes.

reaction | equation | compartment | EC | gene rule | PMID
rxn00077_c0: ATP:NAD+ 2'-phosphotransferase | ATP + NAD → H+ + ADP + NADP | cytosol | 2.7.1.23 | NZ_CP083761_1_1006 or NZ_CP083761_1_1698 | -
rxn00083_c0: NADPH:NAD+ oxidoreductase (B-specific) | NAD + NADPH ⇌ NADH + NADP | cytosol | 7.1.1.1 | (NZ_CP083761_1_5031 or NZ_CP083761_1_535) and (NZ_CP083761_1_5033 or NZ_CP083761_1_534) | -
rxn09295_c0: NAD(P) transhydrogenase (periplasm) | NADH [cytosol] + NADP [cytosol] + 2 H+ [extracellular space] → 2 H+ [cytosol] + NAD [cytosol] + NADPH [cytosol] | several | 7.1.1.1 | (NZ_CP083761_1_5031 or NZ_CP083761_1_535) and (NZ_CP083761_1_5033 or NZ_CP083761_1_534) | -
rxn10056_c0: NAD kinase (GTP) | NAD + GTP → H+ + NADP + GDP | cytosol | 2.7.1.23 | NZ_CP083761_1_1006 or NZ_CP083761_1_1698 | -
rxn10057_c0: NAD kinase (dATP) | NAD + dATP → H+ + NADP + dADP | cytosol | 2.7.1.23 | NZ_CP083761_1_1006 or NZ_CP083761_1_1698 | -
rxn10058_c0: NAD kinase (dGTP) | NAD + dGTP → H+ + NADP + dGDP | cytosol | 2.7.1.23 | NZ_CP083761_1_1006 or NZ_CP083761_1_1698 | -
rxn10059_c0: NAD kinase (dCTP) | NAD + dCTP → H+ + NADP + dCDP | cytosol | 2.7.1.23 | NZ_CP083761_1_1006 or NZ_CP083761_1_1698 | -
rxn10060_c0: NAD kinase (dTTP) | NAD + TTP → H+ + NADP + dTDP | cytosol | 2.7.1.23 | NZ_CP083761_1_1006 or NZ_CP083761_1_1698 | -

Genes: NZ_CP083761_1_1006, NZ_CP083761_1_1698, NZ_CP083761_1_5031, NZ_CP083761_1_535, NZ_CP083761_1_5033, NZ_CP083761_1_534